# Metabolic pathways - Vulpes vulpes (red fox) (part 10 of 15)
KEGG pathway vvp01100
Organism: Vulpes vulpes (red fox) (Eukaryotes > Animals > Mammals > Carnivora)
The steps and any description are KEGG's general ones. This genome's genes are matched to them by orthology.

[Further reactions]
  Uroporphyrinogen I <=> Coproporphyrinogen I. Uroporphyrinogen I <=> Coproporphyrinogen I + 4 CO2 (R04972, EC 4.1.1.37). Catalysed by uroporphyrinogen decarboxylase: UROD.
  Heme <=> Biliverdin. Heme + 3 [Reduced NADPH---hemoprotein reductase] + 3 Oxygen <=> Biliverdin + CO + Fe2+ + 3 [Oxidized NADPH---hemoprotein reductase] + 3 H2O (R00311, EC 1.14.14.18). Catalysed by heme oxygenase 1: HMOX1 (112929075); heme oxygenase 2: HMOX2 (112923276).
  Heme <=> Cytochrome c. Cytochrome c <=> Apocytochrome c + Heme (R02480, EC 4.4.1.17). Catalysed by cytochrome c heme-lyase: HCCS (112932370).
  Heme <=> Heme O. Heme + H2O + trans,trans-Farnesyl diphosphate <=> Heme O + Diphosphate (R07411, EC 2.5.1.141). Catalysed by heme o synthase: COX10 (112924910).
  Heme O <=> Heme A. Heme O + H2O + 2 Acceptor <=> Heme A + 2 Reduced acceptor (R07412, EC 1.17.99.9). Catalysed by heme a synthase: COX15 (112914733).
  L-Proline <=> Hydroxyproline. L-Proline + 2-Oxoglutarate + Oxygen <=> Hydroxyproline + Succinate + CO2 (R01252, EC 1.14.11.2). Catalysed by prolyl 4-hydroxylase: P4HA2 (112917089), P4HA1 (112924216), P4HA3 (112928654).
  Hydroxyproline <=> L-1-Pyrroline-3-hydroxy-5-carboxylate. Hydroxyproline + NAD+ <=> L-1-Pyrroline-3-hydroxy-5-carboxylate + NADH + H+ (R03291, EC 1.5.1.2). Catalysed by pyrroline-5-carboxylate reductase: PYCR3, PYCR1, PYCR2.
  Hydroxyproline <=> L-1-Pyrroline-3-hydroxy-5-carboxylate. Hydroxyproline + NADP+ <=> L-1-Pyrroline-3-hydroxy-5-carboxylate + NADPH + H+ (R03293, EC 1.5.1.2). Catalysed by pyrroline-5-carboxylate reductase: PYCR3, PYCR1, PYCR2.
  Hydroxyproline <=> L-1-Pyrroline-3-hydroxy-5-carboxylate. Hydroxyproline + Quinone <=> L-1-Pyrroline-3-hydroxy-5-carboxylate + Hydroquinone (R03295, EC 1.5.5.3). Catalysed by hydroxyproline dehydrogenase: PRODH2 (112928512).
  alpha-D-Ribose 1-phosphate <=> D-Ribose 5-phosphate (R01057, EC 5.4.2.2, 5.4.2.7). Catalysed by phosphoglucomutase: PGM1; phosphoglucomutase / phosphopentomutase: PGM2.
  UMP <=> UTP. UTP + H2O <=> UMP + Diphosphate (R00662, EC 3.6.1.9, 3.6.1.-). Catalysed by ectonucleotide pyrophosphatase/phosphodiesterase family member 1/3: ENPP1, ENPP3; putative bifunctional nucleoside triphosphate pyrophosphatase / methyltransferase: ASMTL.
  UMP <=> Uridine. UMP + H2O <=> Uridine + Orthophosphate (R00963, EC 3.1.3.5). Catalysed by 5'-nucleotidase: NT5C1A, NT5C2, NT5C, NT5M, NT5C1B; 5'-nucleotidase: NT5E.
  UMP <=> Uridine. UTP + Uridine <=> UDP + UMP (R00967). Catalysed by uridine kinase: UCK2, UCK1, UCKL1.
  UMP <=> Uridine. GTP + Uridine <=> GDP + UMP (R00968, EC 2.7.1.48). Catalysed by uridine kinase: UCK2, UCK1, UCKL1.
  UMP <=> Uridine. ITP + Uridine <=> IDP + UMP (R00970). Catalysed by uridine kinase: UCK2, UCK1, UCKL1.
  UMP <=> Uridine. dGTP + Uridine <=> dGDP + UMP (R01880). Catalysed by uridine kinase: UCK2, UCK1, UCKL1.
  UMP <=> Uridine. dTTP + Uridine <=> dTDP + UMP (R02097). Catalysed by uridine kinase: UCK2, UCK1, UCKL1.
  UMP <=> Uridine. dCTP + Uridine <=> dCDP + UMP (R02327). Catalysed by uridine kinase: UCK2, UCK1, UCKL1.
  UMP <=> Uridine. dUTP + Uridine <=> dUDP + UMP (R02332). Catalysed by uridine kinase: UCK2, UCK1, UCKL1.
  Riboflavin <=> FMN. FMN + H2O <=> Riboflavin + Orthophosphate (R00548, EC 3.1.3.2). Catalysed by tartrate-resistant acid phosphatase type 5: ACP5 (112908178); low molecular weight phosphotyrosine protein phosphatase: ACP1; lysosomal acid phosphatase: ACP2 (112924077).
  FAD <=> FMN. FAD + H2O <=> AMP + FMN (R00160, EC 3.6.1.9). Catalysed by ectonucleotide pyrophosphatase/phosphodiesterase family member 1/3: ENPP1, ENPP3.
  Thiamin diphosphate <=> Thiamin monophosphate. Thiamin diphosphate + H2O <=> Thiamin monophosphate + Orthophosphate (R00615, EC 3.6.1.15). Catalysed by nucleoside-triphosphatase: NTPCR.
  Thiamin diphosphate <=> Thiamin triphosphate. Thiamin triphosphate + H2O <=> Thiamin diphosphate + Orthophosphate (R00618, EC 3.6.1.28). Catalysed by thiamine-triphosphatase: THTPA (112926524).
  Thiamin diphosphate <=> Thiamin triphosphate. Thiamin diphosphate + ADP <=> Thiamin triphosphate + AMP (R11319, EC 2.7.4.3). Catalysed by adenylate kinase: AK4, 112911845, AK5, AK1, AK8, AK7, AK2.
  1-Phosphatidyl-D-myo-inositol <=> Inositol 1-phosphate. 1-Phosphatidyl-D-myo-inositol + H2O <=> Inositol 1-phosphate + 1,2-Diacyl-sn-glycerol (R03332, EC 3.1.4.11). Catalysed by phosphatidylinositol phospholipase C, gamma-1: PLCG1; phosphatidylinositol phospholipase C, delta: PLCD3, PLCD1, PLCD4; phosphatidylinositol phospholipase C, beta: PLCB2, PLCB3, PLCB4, PLCB1; phosphatidylinositol phospholipase C, gamma-2: 112911890, PLCG2; phosphatidylinositol phospholipase C, epsilon: PLCE1; phosphatidylinositol phospholipase C, zeta: PLCZ1; phosphatidylinositol phospholipase C, eta: PLCH1, PLCH2.
  Inositol 1-phosphate <=> myo-Inositol. Inositol 1-phosphate + H2O <=> myo-Inositol + Orthophosphate (R01185, EC 3.1.3.25). Catalysed by myo-inositol-1(or 4)-monophosphatase: IMPA2, IMPA1.
  myo-Inositol + CDP-diacylglycerol <=> 1-Phosphatidyl-D-myo-inositol. CDP-diacylglycerol + myo-Inositol <=> CMP + 1-Phosphatidyl-D-myo-inositol (R01802, EC 2.7.8.11). Catalysed by CDP-diacylglycerol--inositol 3-phosphatidyltransferase: CDIPT (112929221).
  1-Phosphatidyl-D-myo-inositol <=> 1-Phosphatidyl-1D-myo-inositol 3-phosphate. ATP + 1-Phosphatidyl-D-myo-inositol <=> ADP + 1-Phosphatidyl-1D-myo-inositol 3-phosphate (R03362, EC 2.7.1.137, 2.7.1.154). Catalysed by phosphatidylinositol 3-kinase: PIK3C3 (112918840); phosphatidylinositol-4-phosphate 3-kinase: PIK3C2B (112914394), PIK3C2G (112917545), PIK3C2A (112927036).
  1-Phosphatidyl-D-myo-inositol <=> 1-Phosphatidyl-1D-myo-inositol 3-phosphate. 1-Phosphatidyl-1D-myo-inositol 3-phosphate + H2O <=> 1-Phosphatidyl-D-myo-inositol + Orthophosphate (R03363, EC 3.1.3.64, 3.1.3.67). Catalysed by myotubularin: MTM1 (112909783); phosphatidylinositol-3,4,5-trisphosphate 3-phosphatase and dual-specificity protein phosphatase PTEN: PTEN (112931976).
  1-Phosphatidyl-D-myo-inositol <=> 1-Phosphatidyl-1D-myo-inositol 4-phosphate. 1-Phosphatidyl-1D-myo-inositol 4-phosphate + H2O <=> 1-Phosphatidyl-D-myo-inositol + Orthophosphate (R11680, EC 3.1.3.-). Catalysed by phosphatidylinositol 4-phosphatase: SACM1L (112912570); phosphatidylinositol 4-phosphatase: INPP5F (112916672).
  1-Phosphatidyl-1D-myo-inositol 4-phosphate <=> 1-Phosphatidyl-D-myo-inositol 4,5-bisphosphate. 1-Phosphatidyl-D-myo-inositol 4,5-bisphosphate + H2O <=> 1-Phosphatidyl-1D-myo-inositol 4-phosphate + Orthophosphate (R04404, EC 3.1.3.36). Catalysed by inositol polyphosphate 5-phosphatase INPP5B/F: INPP5B (112914656), OCRL (112934629); inositol polyphosphate 5-phosphatase INPP5E: INPP5E (112906951); synaptojanin: SYNJ1 (112909278), SYNJ2 (112935150).
  1-Phosphatidyl-1D-myo-inositol 4-phosphate <=> 1-Phosphatidyl-1D-myo-inositol 3,4-bisphosphate. ATP + 1-Phosphatidyl-1D-myo-inositol 4-phosphate <=> ADP + 1-Phosphatidyl-1D-myo-inositol 3,4-bisphosphate (R05795, EC 2.7.1.154). Catalysed by phosphatidylinositol-4-phosphate 3-kinase: PIK3C2B, PIK3C2G, PIK3C2A.
  1-Phosphatidyl-1D-myo-inositol 3,4-bisphosphate <=> 1-Phosphatidyl-1D-myo-inositol 3-phosphate. 1-Phosphatidyl-1D-myo-inositol 3,4-bisphosphate + H2O <=> 1-Phosphatidyl-1D-myo-inositol 3-phosphate + Orthophosphate (R07299, EC 3.1.3.66). Catalysed by inositol polyphosphate-4-phosphatase: INPP4A, INPP4B.
  (GlcN)1 (Ino-P)1 <=> 6-(alpha-D-glucosaminyl)-1D-myo-inositol. G00144 + H2O <=> 6-(alpha-D-glucosaminyl)-1D-myo-inositol + Phosphatidate (R06623, EC 3.1.4.50). Catalysed by glycosylphosphatidylinositol phospholipase D: GPLD1 (112920498).
  (GlcN)1 (Ino(acyl)-P)1 (Man)3 (EtN)1 (P)1 <=> (GlcN)1 (Ino(acyl)-P)1 (Man)4 (EtN)1 (P)1. Dolichyl phosphate D-mannose + G00149 <=> Dolichyl phosphate + G00140 (R07129, EC 2.4.1.-). Catalysed by GPI mannosyltransferase 4: PIGZ (112913540).
  (GlcN)1 (Ino(acyl)-P)1 (Man)4 (EtN)1 (P)1 <=> (GlcN)1 (Ino(acyl)-P)1 (Man)4 (EtN)2 (P)2. Phosphatidylethanolamine + G00140 <=> 1,2-Diacyl-sn-glycerol + G00141 (R05923, EC 2.7.-.-). Catalysed by GPI ethanolamine phosphate transferase 2/3 subunit F: PIGF; GPI ethanolamine phosphate transferase 3 subunit O: PIGO.
  (GlcN)1 (Ino(acyl)-P)1 (Man)4 (EtN)2 (P)2 <=> (GlcN)1 (Ino(acyl)-P)1 (Man)4 (EtN)3 (P)3. Phosphatidylethanolamine + G00141 <=> 1,2-Diacyl-sn-glycerol + G00151 (R05924, EC 2.7.-.-). Catalysed by GPI ethanolamine phosphate transferase 2/3 subunit F: PIGF; ethanolamine phosphate transferase 2 subunit G: PIGG.
  Menaquinone <=> Menaquinol. Menaquinone + H+ + NADH <=> Menaquinol + NAD+ (R02964, EC 1.6.5.2). Catalysed by NAD(P)H dehydrogenase (quinone): NQO1 (112929475).
  2-Polyprenyl-6-methoxyphenol <=> 2-Polyprenyl-6-methoxy-1,4-benzoquinone. 2-Polyprenyl-6-methoxyphenol + Oxygen <=> 2-Polyprenyl-6-methoxy-1,4-benzoquinone + H2O (R08773, EC 1.14.13.-). Catalysed by 4-hydroxy-3-polyprenylbenzoate 5-hydroxylase / 2-methoxy-6-polyprenylphenol 4-hydroxylase: COQ6.
  2-Polyprenyl-6-methoxy-1,4-benzoquinone <=> 2-Polyprenyl-3-methyl-6-methoxy-1,4-benzoquinone. 2-Polyprenyl-6-methoxy-1,4-benzoquinone + S-Adenosyl-L-methionine <=> 2-Polyprenyl-3-methyl-6-methoxy-1,4-benzoquinone + S-Adenosyl-L-homocysteine (R08774). Catalysed by 2-methoxy-6-polyprenyl-1,4-benzoquinol methylase: COQ5.
  2-Polyprenyl-3-methyl-6-methoxy-1,4-benzoquinone <=> 2-Polyprenyl-3-methyl-5-hydroxy-6-methoxy-1,4-benzoquinone. 2-Polyprenyl-3-methyl-6-methoxy-1,4-benzoquinone + Reduced acceptor + Oxygen <=> 2-Polyprenyl-3-methyl-5-hydroxy-6-methoxy-1,4-benzoquinone + Acceptor + H2O (R08775, EC 1.14.13.-). Catalysed by 3-demethoxyubiquinol 3-hydroxylase: COQ7.
  L-Homocysteine <=> L-Methionine. S-Methyl-L-methionine + L-Homocysteine <=> 2 L-Methionine (R11063, EC 2.1.1.10). Catalysed by homocysteine S-methyltransferase: BHMT2 (112919735).
  UDP-glucose <=> D-Glucose 1-phosphate. UDP-glucose + H2O <=> UMP + D-Glucose 1-phosphate (R00287, EC 3.6.1.9). Catalysed by ectonucleotide pyrophosphatase/phosphodiesterase family member 1/3: ENPP1, ENPP3.
  Sucrose <=> D-Glucose + D-Fructose. Sucrose + H2O <=> D-Fructose + D-Glucose (R00801, EC 3.2.1.10, 3.2.1.20, 3.2.1.48). Catalysed by sucrase-isomaltase: SI; maltase-glucoamylase: MGAM, MGAM2; lysosomal alpha-glucosidase: GAA (112920872); neutral alpha-glucosidase C: GANC (112919981).
  D-Glucose 1-phosphate <=> alpha-D-Glucose 1,6-bisphosphate. 3-Phospho-D-glyceroyl phosphate + D-Glucose 1-phosphate <=> 3-Phospho-D-glycerate + alpha-D-Glucose 1,6-bisphosphate (R01660, EC 2.7.1.106). Catalysed by glucose-1,6-bisphosphate synthase: PGM2L1 (112928653).
  alpha,alpha-Trehalose <=> D-Glucose. alpha,alpha-Trehalose + H2O <=> 2 D-Glucose (R00010, EC 3.2.1.28). Catalysed by alpha,alpha-trehalase: TREH (112920345).
  Cellobiose <=> D-Glucose. Cellobiose + H2O <=> 2 D-Glucose (R00306, EC 3.2.1.21). Catalysed by beta-glucosidase: 112918935.
  Cellodextrin <=> Cellobiose. Cellodextrin + (n-2) H2O <=> (n-2) D-Glucose + Cellobiose (R02887, EC 3.2.1.21). Catalysed by beta-glucosidase: 112918935.
  beta-D-Glucoside <=> D-Glucose. beta-D-Glucoside + H2O <=> D-Glucose + ROH (R03527, EC 3.2.1.21). Catalysed by beta-glucosidase: 112918935.
  UDP-glucuronate <=> D-Glucuronate. UDP-glucuronate + H2O <=> UDP + D-Glucuronate (R08615, EC 2.4.1.17). Catalysed by glucuronosyltransferase: 112923606, 112923639, UGT2A2, 112923691, 112923692, 112923693, 112925443, 112925444, 112925445, 112925450, 112925451, 112925452, 112925484.
  D-Glucuronolactone <=> D-Glucarate. D-Glucuronolactone + NAD+ + 2 H2O <=> D-Glucarate + NADH + H+ (R02957, EC 1.2.1.3). Catalysed by aldehyde dehydrogenase (NAD+): ALDH3A2, ALDH1B1, ALDH16A1, ALDH2; aldehyde dehydrogenase family 9 member A1: ALDH9A1; aldehyde dehydrogenase family 7 member A1: ALDH7A1.
  L-Arabitol <=> L-Arabinose. L-Arabitol + NAD+ <=> L-Arabinose + NADH + H+ (R01758, EC 1.1.1.21). Catalysed by aldehyde reductase: AKR1B1 (112928987).
  L-Arabitol <=> L-Arabinose. L-Arabitol + NADP+ <=> L-Arabinose + NADPH + H+ (R01759, EC 1.1.1.21). Catalysed by aldehyde reductase: AKR1B1.
  (GlcNAc)3 (Man)3 (Asn)1 <=> (GlcNAc)3 (LFuc)1 (Man)3 (Asn)1. GDP-L-fucose + G00014 <=> GDP + G10770 (R09319, EC 2.4.1.68). Catalysed by glycoprotein 6-alpha-L-fucosyltransferase: FUT8.
  (Gal)1 (GlcNAc)3 (LFuc)1 (Man)3 (Asn)1 <=> (Gal)1 (GlcNAc)2 (LFuc)1 (Man)3 (Asn)1. G13057 + H2O <=> N-Acetyl-D-glucosamine + G13058 (R09323, EC 3.2.1.52). Catalysed by hexosaminidase: HEXD (112920922).
  Indole-3-acetaldehyde <=> Indole-3-acetate. Indole-3-acetaldehyde + NAD+ + H2O <=> Indole-3-acetate + NADH + H+ (R02678, EC 1.2.1.3). Catalysed by aldehyde dehydrogenase (NAD+): ALDH3A2, ALDH1B1, ALDH16A1, ALDH2; aldehyde dehydrogenase family 9 member A1: ALDH9A1; aldehyde dehydrogenase family 7 member A1: ALDH7A1.
  L-Tryptophan <=> Indolepyruvate. L-Tryptophan + H2O + Oxygen <=> Indolepyruvate + Ammonia + Hydrogen peroxide (R00677, EC 1.4.3.2). Catalysed by L-amino-acid oxidase: 112908249, IL4I1.
  3,4-Dihydroxyphenylacetaldehyde <=> 3,4-Dihydroxyphenylacetate. 3,4-Dihydroxyphenylacetaldehyde + NAD+ + H2O <=> 3,4-Dihydroxyphenylacetate + NADH + H+ (R03300, EC 1.2.1.5). Catalysed by aldehyde dehydrogenase (NAD(P)+): ALDH3B1, ALDH3A1.
  3,4-Dihydroxyphenylacetaldehyde <=> 3,4-Dihydroxyphenylacetate. 3,4-Dihydroxyphenylacetaldehyde + NADP+ + H2O <=> 3,4-Dihydroxyphenylacetate + NADPH + H+ (R03302, EC 1.2.1.5). Catalysed by aldehyde dehydrogenase (NAD(P)+): ALDH3B1, ALDH3A1.
  L-Formylkynurenine <=> Formylanthranilate. L-Formylkynurenine + H2O <=> Formylanthranilate + L-Alanine (R03936, EC 3.7.1.3). Catalysed by kynureninase: KYNU.
  Formylanthranilate <=> Anthranilate. Formylanthranilate + H2O <=> Formate + Anthranilate (R00988, EC 3.5.1.9). Catalysed by arylformamidase: AFMID.
  Anthranilate <=> L-Kynurenine. L-Kynurenine + H2O <=> Anthranilate + L-Alanine (R00987, EC 3.7.1.3). Catalysed by kynureninase: KYNU.
  L-Kynurenine <=> 4-(2-Aminophenyl)-2,4-dioxobutanoate. L-Kynurenine + 2-Oxoglutarate <=> 4-(2-Aminophenyl)-2,4-dioxobutanoate + L-Glutamate (R01956, EC 2.6.1.7). Catalysed by kynurenine---oxoglutarate transaminase / cysteine-S-conjugate beta-lyase / glutamine---phenylpyruvate transaminase: KYAT3, KYAT1; kynurenine/2-aminoadipate aminotransferase: AADAT.
  3-Hydroxyanthranilate <=> Cinnavalininate. 2 3-Hydroxyanthranilate + 4 Oxygen <=> Cinnavalininate + 2 Superoxide + 2 Hydrogen peroxide + 2 H+ (R02670, EC 1.11.1.6). Catalysed by catalase: CAT.
  Nicotinate D-ribonucleotide <=> Nicotinate. Nicotinate D-ribonucleotide + Diphosphate + ADP + Orthophosphate <=> Nicotinate + 5-Phospho-alpha-D-ribose 1-diphosphate + ATP + H2O + H+ (R01724, EC 6.3.4.21). Catalysed by nicotinate phosphoribosyltransferase: NAPRT (112911128).
  Nicotinamide <=> 1-Methylnicotinamide. S-Adenosyl-L-methionine + Nicotinamide + H+ <=> S-Adenosyl-L-homocysteine + 1-Methylnicotinamide (R01269, EC 2.1.1.1). Catalysed by nicotinamide N-methyltransferase: 112925892, 112926001.
  1-Methylnicotinamide <=> N1-Methyl-4-pyridone-5-carboxamide. 1-Methylnicotinamide + Oxygen + H2O <=> N1-Methyl-4-pyridone-5-carboxamide + Hydrogen peroxide + H+ (R04085, EC 1.2.3.1). Catalysed by aldehyde oxidase: 112922800, 112922804, 112922830.
  1-Methylnicotinamide <=> N1-Methyl-2-pyridone-5-carboxamide. 1-Methylnicotinamide + Oxygen + H2O <=> N1-Methyl-2-pyridone-5-carboxamide + Hydrogen peroxide + H+ (R08408, EC 1.2.3.1). Catalysed by aldehyde oxidase: 112922800, 112922804, 112922830.
  Nicotinate D-ribonucleotide <=> Deamino-NAD+. Deamino-NAD+ + H2O <=> AMP + Nicotinate D-ribonucleotide (R03004, EC 3.6.1.22, 3.6.1.9). Catalysed by ectonucleotide pyrophosphatase/phosphodiesterase family member 1/3: ENPP1, ENPP3; NAD+ diphosphatase: NUDT12 (112915453), NUDT13 (112924264).
  Nicotinate D-ribonucleotide <=> Nicotinate D-ribonucleoside. Nicotinate D-ribonucleotide + H2O <=> Nicotinate D-ribonucleoside + Orthophosphate (R03346, EC 3.1.3.5). Catalysed by 5'-nucleotidase: NT5C1A, NT5C2, NT5C, NT5M, NT5C1B; 5'-nucleotidase: NT5E.
  Nicotinate D-ribonucleoside <=> Nicotinate. Nicotinate D-ribonucleoside + Orthophosphate <=> Nicotinate + alpha-D-Ribose 1-phosphate + H+ (R02295, EC 2.4.2.1). Catalysed by purine-nucleoside phosphorylase: PNP.
  Nicotinate D-ribonucleotide <=> Nicotinate D-ribonucleoside. Nicotinate D-ribonucleotide + ADP <=> Nicotinate D-ribonucleoside + ATP (R03347, EC 2.7.1.173). Catalysed by nicotinamide/nicotinate riboside kinase: NMRK1 (112922100).
  NAD+ <=> Nicotinamide. NAD+ + H2O <=> Nicotinamide + ADP-ribose (R00102, EC 3.2.2.6). Catalysed by ADP-ribosyl cyclase 1: CD38 (112919984); ADP-ribosyl cyclase 2: BST1 (112919977); NAD(+) hydrolase SARM1: SARM1 (112933068).
  NAD+ <=> NADP+. ATP + NAD+ <=> ADP + NADP+ (R00104, EC 2.7.1.23). Catalysed by NAD+ kinase: NADK (112926167), NADK2 (112933496).
  NAD+ <=> Nicotinamide. NAD+ + Histone N6-acetyl-L-lysine + H2O <=> Nicotinamide + Histone-L-lysine + O-Acetyl-ADP-ribose + H+ (R10633, EC 2.3.1.286). Catalysed by NAD-dependent protein deacetylase sirtuin 1: SIRT1 (112927672); NAD-dependent protein deacetylase sirtuin 2: SIRT2 (112928407); NAD-dependent protein deacetylase sirtuin 3: SIRT3 (112914416); NAD-dependent protein deacetylase/lipoamidase sirtuin 4: SIRT4 (112932880); NAD-dependent protein deacetylase sirtuin 5: SIRT5 (112920537), 112928185; NAD-dependent protein deacetylase sirtuin 6: SIRT6 (112935584); NAD-dependent protein deacetylase sirtuin 7: SIRT7 (112920905).
  NAD+ <=> Nicotinamide. NAD+ + Protein N6-acetyl-L-lysine + H2O <=> Nicotinamide + Protein lysine + O-Acetyl-ADP-ribose + H+ (R10634, EC 2.3.1.286). Catalysed by NAD-dependent protein deacetylase sirtuin 1: SIRT1; NAD-dependent protein deacetylase sirtuin 2: SIRT2; NAD-dependent protein deacetylase sirtuin 3: SIRT3; NAD-dependent protein deacetylase/lipoamidase sirtuin 4: SIRT4; NAD-dependent protein deacetylase sirtuin 5: SIRT5, 112928185; NAD-dependent protein deacetylase sirtuin 6: SIRT6; NAD-dependent protein deacetylase sirtuin 7: SIRT7.
  NAD+ <=> NADP+. NADPH + NAD+ + H+ <=> NADP+ + NADH + H+ (R13176, EC 7.1.1.1). Catalysed by proton-translocating NAD(P)+ transhydrogenase: NNT (112933755).
  dGDP <=> dGTP. dGTP + Pyruvate <=> dGDP + Phosphoenolpyruvate (R01858, EC 2.7.1.40). Catalysed by pyruvate kinase: PKM; pyruvate kinase isozymes R/L: PKLR.
  dGDP <=> dGMP. ATP + dGMP <=> ADP + dGDP (R02090, EC 2.7.4.8). Catalysed by guanylate kinase: GUK1.
  dCDP <=> dCMP. ATP + dCMP <=> ADP + dCDP (R01665, EC 2.7.4.14). Catalysed by UMP-CMP kinase: CMPK1; UMP-CMP kinase 2, mitochondrial: CMPK2.
  dCDP <=> dCMP. dCDP + H2O <=> dCMP + Orthophosphate (R01667, EC 3.6.1.12). Catalysed by dCTP diphosphatase: DCTPP1.
  Links Enzyme N6-(lipoyl)lysine + 4-Methyl-2-oxopentanoate and [Dihydrolipoyllysine-residue (2-methylpropanoyl)transferase] S-(3-methylbutanoyl)dihydrolipoyllysine. 4-Methyl-2-oxopentanoate + Enzyme N6-(lipoyl)lysine <=> [Dihydrolipoyllysine-residue (2-methylpropanoyl)transferase] S-(3-methylbutanoyl)dihydrolipoyllysine + CO2 (R01702, EC 1.2.4.4). Catalysed by 2-oxoisovalerate dehydrogenase E1 component subunit alpha: BCKDHA; 2-oxoisovalerate dehydrogenase E1 component subunit beta: BCKDHB.
  L-Arginine <=> N(omega)-Hydroxyarginine. L-Arginine + Oxygen + NADPH + H+ <=> N(omega)-Hydroxyarginine + NADP+ + H2O (R00558, EC 1.14.13.39). Catalysed by nitric-oxide synthase, brain: NOS1 (112932933); nitric-oxide synthase, inducible: NOS2 (112933146); nitric-oxide synthase, endothelial: NOS3 (112916218).
  N(omega)-Hydroxyarginine <=> Nitric oxide. NADPH + 2 N(omega)-Hydroxyarginine + 2 Oxygen + H+ <=> NADP+ + 2 Nitric oxide + 2 L-Citrulline + 2 H2O (R00111, EC 1.14.13.39). Catalysed by nitric-oxide synthase, brain: NOS1; nitric-oxide synthase, inducible: NOS2; nitric-oxide synthase, endothelial: NOS3.
  4-Guanidinobutanoate <=> 4-Aminobutanoate. L-Arginine + 4-Aminobutanoate <=> L-Ornithine + 4-Guanidinobutanoate (R01989, EC 2.1.4.1). Catalysed by glycine amidinotransferase: GATM.
  4-Aminobutanoate <=> Homocarnosine. ATP + L-Histidine + 4-Aminobutanoate <=> ADP + Orthophosphate + Homocarnosine (R01991, EC 6.3.2.11). Catalysed by carnosine synthase: CARNS1.
  4-Aminobutanoate <=> Homocarnosine. Homocarnosine + H2O <=> 4-Aminobutanoate + L-Histidine (R01992, EC 3.4.13.18, 3.4.13.20). Catalysed by beta-Ala-His dipeptidase: CNDP1; cytosolic nonspecific dipeptidase: CNDP2.
  4-Guanidinobutanoate <=> 4-Aminobutanoate. 4-Guanidinobutanoate + H2O <=> 4-Aminobutanoate + Urea (R01990, EC 3.5.3.7). Catalysed by taurocyamine/4-guanidinobutanoate/3-guanidinopropanoate hydrolase: AGMAT (112929774).
  D-Arginine <=> 5-Guanidino-2-oxopentanoate. D-Arginine + H2O + Oxygen <=> 5-Guanidino-2-oxopentanoate + Ammonia + Hydrogen peroxide (R02923, EC 1.4.3.3). Catalysed by D-amino-acid oxidase: DAO.
  L-Citrulline <=> L-Arginine. 2 L-Arginine + 4 Oxygen + 3 NADPH + 3 H+ <=> 2 Nitric oxide + 2 L-Citrulline + 3 NADP+ + 4 H2O (R00557, EC 1.14.13.39). Catalysed by nitric-oxide synthase, brain: NOS1; nitric-oxide synthase, inducible: NOS2; nitric-oxide synthase, endothelial: NOS3.
  Pyridoxal phosphate <=> Pyridoxamine phosphate. Pyridoxamine phosphate + H2O + Oxygen <=> Pyridoxal phosphate + Ammonia + Hydrogen peroxide (R00277, EC 1.4.3.5). Catalysed by pyridoxamine 5'-phosphate oxidase: PNPO.
  Pyridoxamine phosphate <=> Pyridoxamine. ATP + Pyridoxamine <=> ADP + Pyridoxamine phosphate (R02493, EC 2.7.1.35). Catalysed by pyridoxine kinase: PDXK.
  Pyridoxamine phosphate <=> Pyridoxamine. Pyridoxamine + Orthophosphate <=> Pyridoxamine phosphate + H2O (R02494, EC 3.1.3.74). Catalysed by pyridoxal phosphatase: PDXP; pyridoxal phosphate phosphatase PHOSPHO2: PHOSPHO2.
  D-Gluconic acid <=> D-Glucono-1,5-lactone. D-Glucono-1,5-lactone + H2O <=> D-Gluconic acid (R01519, EC 3.1.1.17). Catalysed by gluconolactonase: RGN.
  D-Gluconic acid <=> 6-Phospho-D-gluconate. ATP + D-Gluconic acid <=> ADP + 6-Phospho-D-gluconate (R01737, EC 2.7.1.12). Catalysed by gluconokinase: IDNK (112911621).
  Tryptamine <=> Indole-3-acetaldehyde. Tryptamine + H2O + Oxygen <=> Indole-3-acetaldehyde + Ammonia + Hydrogen peroxide (R02173, EC 1.4.3.22, 1.4.3.4). Catalysed by monoamine oxidase: MAOA, MAOB; diamine oxidase: AOC1 (112916289).
  Pregnenolone <=> 3beta-Hydroxypregn-5-en-20-one sulfate. Pregnenolone + Sulfate <=> 3beta-Hydroxypregn-5-en-20-one sulfate + H2O (R08942, EC 3.1.6.2). Catalysed by steryl-sulfatase: STS.
  Pregnenolone <=> 3beta-Hydroxypregn-5-en-20-one sulfate. Pregnenolone + 3'-Phosphoadenylyl sulfate <=> 3beta-Hydroxypregn-5-en-20-one sulfate + Adenosine 3',5'-bisphosphate (R08978, EC 2.8.2.2). Catalysed by alcohol sulfotransferase: SULT2B1.
  17alpha-Hydroxyprogesterone <=> Androstenedione. 17alpha-Hydroxyprogesterone + [Reduced NADPH---hemoprotein reductase] + Oxygen <=> Androstenedione + Acetate + [Oxidized NADPH---hemoprotein reductase] + H2O (R08518, EC 1.14.14.32). Catalysed by steroid 17alpha-monooxygenase / 17alpha-hydroxyprogesterone deacetylase: CYP17A1.
  Androstenedione <=> 11beta-Hydroxyandrost-4-ene-3,17-dione. 2 Reduced adrenal ferredoxin + Androstenedione + Oxygen + 2 H+ <=> 11beta-Hydroxyandrost-4-ene-3,17-dione + 2 Oxidized adrenal ferredoxin + H2O (R02725, EC 1.14.15.4). Catalysed by steroid 11beta-monooxygenase: 112911200.
  11beta-Hydroxyandrost-4-ene-3,17-dione <=> Adrenosterone. 11beta-Hydroxyandrost-4-ene-3,17-dione + NADP+ <=> Adrenosterone + NADPH + H+ (R04758, EC 1.1.1.146). Catalysed by corticosteroid 11-beta-dehydrogenase isozyme 1: HSD11B1, HSD11B1L.
  Androstenedione <=> 5alpha-Androstane-3,17-dione. 5alpha-Androstane-3,17-dione + NADP+ <=> Androstenedione + NADPH + H+ (R10242, EC 1.3.1.22). Catalysed by 3-oxo-5-alpha-steroid 4-dehydrogenase 1: SRD5A1; 3-oxo-5-alpha-steroid 4-dehydrogenase 2: SRD5A2; 3-oxo-5-alpha-steroid 4-dehydrogenase 3 / polyprenol reductase: SRD5A3.
  5alpha-Androstane-3,17-dione <=> Dihydrotestosterone. 5alpha-Androstane-3,17-dione + NADPH + H+ <=> Dihydrotestosterone + NADP+ (R13220, EC 1.1.1.51, 1.1.1.64). Catalysed by aldo-keto reductase family 1 member C3: 112933725; testosterone 17beta-dehydrogenase (NADP+): HSD17B3.
  5alpha-Androstane-3,17-dione <=> Dihydrotestosterone. 5alpha-Androstane-3,17-dione + NADH + H+ <=> Dihydrotestosterone + NAD+ (R13221, EC 1.1.1.51). Catalysed by aldo-keto reductase family 1 member C3: 112933725.
  Androsterone <=> 5alpha-Androstane-3,17-dione. Androsterone + NAD+ <=> 5alpha-Androstane-3,17-dione + NADH + H+ (R02476, EC 1.1.1.239, 1.1.1.-). Catalysed by 17beta-estradiol 17-dehydrogenase / all-trans-retinol dehydrogenase (NAD+) / 3alpha(17beta)-hydroxysteroid dehydrogenase (NAD+): HSD17B6; 11-cis-retinol dehydrogenase / 3alpha-hydroxysteroid dehydrogenase: RDH5; retinol dehydrogenase / 3alpha-hydroxysteroid dehydrogenase: DHRS9.
  Androsterone <=> Androsterone glucuronide. Androsterone + UDP-glucuronate <=> Androsterone glucuronide + UDP (R02478, EC 2.4.1.17). Catalysed by glucuronosyltransferase: 112923606, 112923639, UGT2A2, 112923691, 112923692, 112923693, 112925443, 112925444, 112925445, 112925450, 112925451, 112925452, 112925484.
  Progesterone <=> 5beta-Pregnane-3,20-dione. 5beta-Pregnane-3,20-dione + Acceptor <=> Progesterone + Reduced acceptor (R02215, EC 1.3.99.6). Catalysed by 3-oxo-5-beta-steroid 4-dehydrogenase: AKR1D1, 112912510.
  Progesterone <=> 11beta-Hydroxyprogesterone. Progesterone + 2 Reduced ferredoxin + Oxygen + 2 H+ <=> 11beta-Hydroxyprogesterone + 2 Oxidized ferredoxin + H2O (R02218, EC 1.14.15.4). Catalysed by steroid 11beta-monooxygenase: 112911200.
  11beta-Hydroxyprogesterone <=> Corticosterone. 11beta-Hydroxyprogesterone + [Reduced NADPH---hemoprotein reductase] + Oxygen <=> Corticosterone + [Oxidized NADPH---hemoprotein reductase] + H2O (R03849, EC 1.14.14.16). Catalysed by steroid 21-monooxygenase: CYP21A2.
  Progesterone <=> 5beta-Pregnane-3,20-dione. Progesterone + NADPH + H+ <=> 5beta-Pregnane-3,20-dione + NADP+ (R02219, EC 1.3.1.3). Catalysed by 3-oxo-5-beta-steroid 4-dehydrogenase: AKR1D1, 112912510.
  Dehydroepiandrosterone <=> Dehydroepiandrosterone sulfate. Dehydroepiandrosterone sulfate + H2O <=> Dehydroepiandrosterone + Sulfate (R03404, EC 3.1.6.2). Catalysed by steryl-sulfatase: STS.
  Dehydroepiandrosterone <=> Dehydroepiandrosterone sulfate. 3'-Phosphoadenylyl sulfate + Dehydroepiandrosterone <=> Adenosine 3',5'-bisphosphate + Dehydroepiandrosterone sulfate (R03405, EC 2.8.2.2). Catalysed by alcohol sulfotransferase: SULT2B1.
  Estrone <=> Estrone 3-sulfate. 3'-Phosphoadenylyl sulfate + Estrone <=> Adenosine 3',5'-bisphosphate + Estrone 3-sulfate (R02350, EC 2.8.2.4). Catalysed by estrone sulfotransferase: 112923635.
